One subsystem of 638 (emmaatlls/git_repository_emma), a genome-scale metabolic model of an organism or community that the file does not name: 49 reactions and 5 genes.
The model file names no subsystems; reactions are grouped by the subsystem or pathway that their identifiers have in BiGG, VMH, KEGG or MetaCyc, so a group may be only a fragment of its pathway.

- Tetradecenoyl-CoA (n-C14:1CoA) <-> Trans-Tetradec-2-enoyl-CoA in the cytosol. 3-cis-2-trans-enoyl-CoA isomerase (EC 5.3.3.8), encoded by PIEJJB_00396.
- FAD + Tetradecanoyl-CoA (n-C14:0CoA) <-> FADH2 + Trans-Tetradec-2-enoyl-CoA in the cytosol. Acyl-CoA dehydrogenase (tetradecanoyl-CoA) (EC 1.3.3.6, 1.3.8.7, 1.3.8.8, 1.3.8.9, 1.3.99.-, 1.3.99.3), encoded by PIEJJB_02117.
- (S)-3-Hydroxytetradecanoyl-CoA <-> H2O + Trans-Tetradec-2-enoyl-CoA in the cytosol. 3-hydroxyacyl-CoA dehydratase (3-hydroxytetradecanoyl-CoA) (EC 4.2.1.17, 4.2.1.74), encoded by PIEJJB_00396.
- Hexadecenoyl-CoA (n-C16:1CoA) <-> Trans-Hexadec-2-enoyl-CoA in the cytosol. 3-cis-2-trans-enoyl-CoA isomerase (EC 5.3.3.8), encoded by PIEJJB_00396.
- (S)-3-Hydroxyhexadecanoyl-CoA <-> H2O + Trans-Hexadec-2-enoyl-CoA in the cytosol. 3-hydroxyacyl-CoA dehydratase (3-hydroxyhexadecanoyl-CoA) (EC 4.2.1.17, 4.2.1.74), encoded by PIEJJB_00396.
- Octadecenoyl-CoA (n-C18:1CoA) <-> Trans-Octadec-2-enoyl-CoA in the cytosol. 3-cis-2-trans-enoyl-CoA isomerase (EC 5.3.3.8), encoded by PIEJJB_00396.
- (S)-3-Hydroxyoctadecanoyl-CoA <-> H2O + Trans-Octadec-2-enoyl-CoA in the cytosol. 3-hydroxyacyl-CoA dehydratase (3-hydroxyoctadecanoyl-CoA) (EC 4.2.1.134, 4.2.1.17), encoded by PIEJJB_00396.
- 3-Ocopentanoyl-CoA + H+ + NADH <-> 3-Hydroxypentoyl-CoA + NAD+ in the cytosol. 3-hydroxyacyl-CoA dehydrogenase (3-hydroxyacyl-CoA dehydrogenase (3-oxovaleryl-CoA)), encoded by PIEJJB_00396.
- 3-Hydroxypentoyl-CoA <-> H2O + Pent-2-enoyl-CoA in the cytosol. 3-hydroxyacyl-CoA dehydratase (3-hydroxypentanoyl-CoA), encoded by PIEJJB_00396.
- 3-Oxododecanoyl-CoA + CoA -> Acetyl-CoA + Decanoyl-CoA (n-C10:0CoA) in the cytosol. 3-ketoacyl-CoA thiolase, encoded by PIEJJB_00395.
- 2 Acetyl-CoA <-> Acetoacetyl-CoA + CoA in the cytosol. Acetyl-CoA C-acetyltransferase (EC 2.3.1.9), encoded by PIEJJB_00106 or PIEJJB_00395.
- Acetoacetyl-CoA + H+ + NADH <-> (S)-3-Hydroxybutanoyl-CoA + NAD+ in the cytosol. 3-hydroxyacyl-CoA dehydrogenase (acetoacetyl-CoA) (EC 1.1.1.35), encoded by PIEJJB_00396.
- (S)-3-Hydroxybutanoyl-CoA <-> Crotonoyl-CoA + H2O in the cytosol. 3-hydroxyacyl-CoA dehydratase (3-hydroxybutanoyl-CoA) (EC 4.2.1.150, 4.2.1.17, 4.2.1.55), encoded by PIEJJB_00396.
- (S)-3-Hydroxybutanoyl-CoA + NAD+ -> Acetoacetyl-CoA + H+ + NADH in the cytosol. 3-hydroxyacyl-CoA dehydrogenase (acetoacetyl-CoA) (EC 1.1.1.35), encoded by PIEJJB_00396.
- Acetoacetyl-CoA + CoA -> 2 Acetyl-CoA in the cytosol. 3-ketoacyl-CoA thiolase (EC 2.3.1.9), encoded by PIEJJB_00395.
- Acetyl-CoA + Butanoyl-CoA <-> 3-Oxohexanoyl-CoA + CoA in the cytosol. Acetyl-CoA C-acyltransferase (butanoyl-CoA) (r) (EC 2.3.1.16, 2.3.1.9), encoded by PIEJJB_00395.
- 3-Oxohexanoyl-CoA + CoA -> Acetyl-CoA + Butanoyl-CoA in the cytosol. 3-ketoacyl-CoA thiolase, encoded by PIEJJB_00395.
- Acetyl-CoA + Hexanoyl-CoA (n-C6:0CoA) <-> 3-Oxooctanoyl-CoA + CoA in the cytosol. Acetyl-CoA C-acyltransferase (hexanoyl-CoA) (r) (EC 2.3.1.9), encoded by PIEJJB_00395.
- 3-Oxooctanoyl-CoA + CoA -> Acetyl-CoA + Hexanoyl-CoA (n-C6:0CoA) in the cytosol. 3-ketoacyl-CoA thiolase, encoded by PIEJJB_00395.
- Acetyl-CoA + Octanoyl-CoA (n-C8:0CoA) <-> 3-Oxodecanoyl-CoA + CoA in the cytosol. Acetyl-CoA C-acyltransferase (octanoyl-CoA) (r) (EC 2.3.1.16, 2.3.1.9), encoded by PIEJJB_00395.
- 3-Oxodecanoyl-CoA + CoA -> Acetyl-CoA + Octanoyl-CoA (n-C8:0CoA) in the cytosol. 3-ketoacyl-CoA thiolase, encoded by PIEJJB_00395.
- Acetyl-CoA + Decanoyl-CoA (n-C10:0CoA) <-> 3-Oxododecanoyl-CoA + CoA in the cytosol. Acetyl-CoA C-acyltransferase (decanoyl-CoA) (r) (EC 2.3.1.9), encoded by PIEJJB_00395.
- 3-Oxododecanoyl-CoA + H+ + NADH <-> (S)-3-Hydroxydodecanoyl-CoA + NAD+ in the cytosol. 3-hydroxyacyl-CoA dehydrogenase (3-oxododecanoyl-CoA) (EC 1.1.1.211, 1.1.1.35), encoded by PIEJJB_00396.
- (S)-3-Hydroxydodecanoyl-CoA <-> Trans-Dodec-2-enoyl-CoA + H2O in the cytosol. 3-hydroxyacyl-CoA dehydratase (3-hydroxydodecanoyl-CoA) (EC 4.2.1.17, 4.2.1.74), encoded by PIEJJB_00396.
- Dodecanoyl-CoA (n-C12:0CoA) + FAD <-> Trans-Dodec-2-enoyl-CoA + FADH2 in the cytosol. Acyl-CoA dehydrogenase (dodecanoyl-CoA) (EC 1.3.3.6, 1.3.8.7, 1.3.8.8, 1.3.99.-, 1.3.99.3), encoded by PIEJJB_02117.
- (S)-3-Hydroxydodecanoyl-CoA + NAD+ -> 3-Oxododecanoyl-CoA + H+ + NADH in the cytosol. 3-hydroxyacyl-CoA dehydrogenase (3-oxododecanoyl-CoA) (EC 1.1.1.211, 1.1.1.35), encoded by PIEJJB_00396.
- Acetyl-CoA + Dodecanoyl-CoA (n-C12:0CoA) <-> 3-Oxotetradecanoyl-CoA + CoA in the cytosol. Acetyl-CoA C-acyltransferase (dodecanoyl-CoA) (r) (EC 2.3.1.16, 2.3.1.9), encoded by PIEJJB_00395.
- 3-Oxotetradecanoyl-CoA + CoA -> Acetyl-CoA + Dodecanoyl-CoA (n-C12:0CoA) in the cytosol. 3-ketoacyl-CoA thiolase, encoded by PIEJJB_00395.
- Acetyl-CoA + Tetradecanoyl-CoA (n-C14:0CoA) <-> 3-Oxohexadecanoyl-CoA + CoA in the cytosol. Acetyl-CoA C-acyltransferase (tetradecanoyl-CoA) (r) (EC 2.3.1.155, 2.3.1.16, 2.3.1.9), encoded by PIEJJB_00395.
- 3-Oxohexadecanoyl-CoA + CoA -> Acetyl-CoA + Tetradecanoyl-CoA (n-C14:0CoA) in the cytosol. 3-ketoacyl-CoA thiolase, encoded by PIEJJB_00395.
- 3-Oxooctadecanoyl-CoA + CoA <-> Acetyl-CoA + Palmitoyl-CoA (n-C16:0CoA) in the cytosol. Acetyl-CoA acyltransferase (hexadecanoyl-CoA), (r), encoded by PIEJJB_00395.
- Acetyl-CoA + ATP + Bicarbonate -> ADP + H+ + Malonyl CoA + Phosphate in the cytosol. Acetyl-CoA carboxylase (EC 6.4.1.2), encoded by PIEJJB_01007.
- Acetyl-CoA + Oxalate <-> Acetate + Oxalyl-CoA in the cytosol. Acetyl-CoA:oxalate CoA-transferase, no gene assigned.
- 3-Oxohexadecanoyl-CoA + H+ + NADH <-> (S)-3-Hydroxyhexadecanoyl-CoA + NAD+ in the cytosol. 3-hydroxyacyl-CoA dehydrogenase (3-oxohexadecanoyl-CoA) (EC 1.1.1.211, 1.1.1.35), encoded by PIEJJB_00396.
- (S)-3-Hydroxyhexadecanoyl-CoA + NAD+ -> 3-Oxohexadecanoyl-CoA + H+ + NADH in the cytosol. 3-hydroxyacyl-CoA dehydrogenase (3-oxohexadecanoyl-CoA) (EC 1.1.1.211, 1.1.1.35), encoded by PIEJJB_00396.
- 3-Oxotetradecanoyl-CoA + H+ + NADH <-> (S)-3-Hydroxytetradecanoyl-CoA + NAD+ in the cytosol. 3-hydroxyacyl-CoA dehydrogenase (3-oxotetradecanoyl-CoA) (EC 1.1.1.211, 1.1.1.35), encoded by PIEJJB_00396.
- (S)-3-Hydroxytetradecanoyl-CoA + NAD+ -> 3-Oxotetradecanoyl-CoA + H+ + NADH in the cytosol. 3-hydroxyacyl-CoA dehydrogenase (3-oxotetradecanoyl-CoA) (EC 1.1.1.211, 1.1.1.35), encoded by PIEJJB_00396.
- 3-Oxodecanoyl-CoA + H+ + NADH <-> (S)-3-Hydroxydecanoyl-CoA + NAD+ in the cytosol. 3-hydroxyacyl-CoA dehydrogenase (3-oxodecanoyl-CoA) (EC 1.1.1.211, 1.1.1.35), encoded by PIEJJB_00396.
- (S)-3-Hydroxydecanoyl-CoA <-> Trans-Dec-2-enoyl-CoA + H2O in the cytosol. 3-hydroxyacyl-CoA dehydratase (3-hydroxydecanoyl-CoA) (EC 4.2.1.17, 4.2.1.74), encoded by PIEJJB_00396.
- Decanoyl-CoA (n-C10:0CoA) + FAD <-> Trans-Dec-2-enoyl-CoA + FADH2 in the cytosol. Acyl-CoA dehydrogenase (decanoyl-CoA) (EC 1.3.99.3), encoded by PIEJJB_02117.
- (S)-3-Hydroxydecanoyl-CoA + NAD+ -> 3-Oxodecanoyl-CoA + H+ + NADH in the cytosol. 3-hydroxyacyl-CoA dehydrogenase (3-oxodecanoyl-CoA) (EC 1.1.1.211, 1.1.1.35), encoded by PIEJJB_00396.
- 3-Oxooctanoyl-CoA + H+ + NADH <-> (S)-3-Hydroxyoctanoyl-CoA + NAD+ in the cytosol. 3-hydroxyacyl-CoA dehydrogenase (3-oxooctanoyl-CoA) (EC 1.1.1.211, 1.1.1.35), encoded by PIEJJB_00396.
- (S)-3-Hydroxyoctanoyl-CoA <-> H2O + Trans-Oct-2-enoyl-CoA in the cytosol. 3-hydroxyacyl-CoA dehydratase (3-hydroxyoctanoyl-CoA) (EC 4.2.1.17, 4.2.1.74), encoded by PIEJJB_00396.
- (S)-3-Hydroxyoctanoyl-CoA + NAD+ -> 3-Oxooctanoyl-CoA + H+ + NADH in the cytosol. 3-hydroxyacyl-CoA dehydrogenase (3-oxooctanoyl-CoA) (EC 1.1.1.211, 1.1.1.35), encoded by PIEJJB_00396.
- 3-Oxohexanoyl-CoA + H+ + NADH <-> (S)-3-Hydroxyhexanoyl-CoA + NAD+ in the cytosol. 3-hydroxyacyl-CoA dehydrogenase (3-oxohexanoyl-CoA) (EC 1.1.1.211, 1.1.1.35), encoded by PIEJJB_00396.
- (S)-3-Hydroxyhexanoyl-CoA <-> H2O + Trans-Hex-2-enoyl-CoA in the cytosol. 3-hydroxyacyl-CoA dehydratase (3-hydroxyhexanoyl-CoA) (EC 4.2.1.17, 4.2.1.74), encoded by PIEJJB_00396.
- (S)-3-Hydroxyhexanoyl-CoA + NAD+ -> 3-Oxohexanoyl-CoA + H+ + NADH in the cytosol. 3-hydroxyacyl-CoA dehydrogenase (3-oxohexanoyl-CoA) (EC 1.1.1.211, 1.1.1.35), encoded by PIEJJB_00396.
- 3-Oxooctadecanoyl-CoA + H+ + NADH <-> (S)-3-Hydroxyoctadecanoyl-CoA + NAD+ in the cytosol. 3-hydroxyacyl-CoA dehydrogenase (3-oxooctadecanoyl-CoA), peroxisomal (EC 1.1.1.35), encoded by PIEJJB_00396.
- (S)-3-Hydroxyoctadecanoyl-CoA + NAD+ -> 3-Oxooctadecanoyl-CoA + H+ + NADH in the cytosol. 3-hydroxyacyl-CoA dehydrogenase (3-oxooctadecanoyl-CoA) (EC 1.1.1.35), encoded by PIEJJB_00396.

Genes: PIEJJB_00395, PIEJJB_00106, PIEJJB_01007, PIEJJB_02117, PIEJJB_00396

Subsystem: Membrane Lipid Metabolism